# Biosynthesis of secondary metabolites - Zobellella denitrificans (part 1 of 3)
KEGG pathway zdf01110
Organism: Zobellella denitrificans (Prokaryotes > Bacteria > other Gammaproteobacteria > Zobellella)
Derived from the reference map by orthology, which does not show that the pathway is active here.
Class: Pathway map

## Heme biosynthesis, plants and bacteria, glutamate => heme (module M00121, complete in this genome)
(1) L-Glutamate <=> L-Glutamyl-tRNA(Glu). tRNA(Glu) + L-Glutamate + ATP <=> L-Glutamyl-tRNA(Glu) + Diphosphate + AMP (R05578, EC 6.1.1.17). Catalysed by glutamyl-tRNA synthetase: AN401_03825.
(2) L-Glutamyl-tRNA(Glu) <=> (S)-4-Amino-5-oxopentanoate. L-Glutamyl-tRNA(Glu) + NADPH + H+ <=> (S)-4-Amino-5-oxopentanoate + tRNA(Glu) + NADP+ (R04109, EC 1.2.1.70). Catalysed by glutamyl-tRNA reductase: hemA (AN401_13495).
(3) (S)-4-Amino-5-oxopentanoate <=> 5-Aminolevulinate. 5-Aminolevulinate <=> (S)-4-Amino-5-oxopentanoate (R02272, EC 5.4.3.8). Catalysed by glutamate-1-semialdehyde 2,1-aminomutase: AN401_01420.
(4) 5-Aminolevulinate <=> Porphobilinogen. 2 5-Aminolevulinate <=> Porphobilinogen + 2 H2O (R00036, EC 4.2.1.24). Catalysed by porphobilinogen synthase: AN401_17600.
(5) Porphobilinogen <=> Hydroxymethylbilane. 4 Porphobilinogen + H2O <=> Hydroxymethylbilane + 4 Ammonia (R00084, EC 2.5.1.61). Catalysed by hydroxymethylbilane synthase: AN401_18830.
(6) Hydroxymethylbilane <=> Uroporphyrinogen III. Hydroxymethylbilane <=> Uroporphyrinogen III + H2O (R03165, EC 4.2.1.75). Catalysed by uroporphyrinogen-III synthase: AN401_18835.
(7) Uroporphyrinogen III <=> Coproporphyrinogen III. Uroporphyrinogen III <=> Coproporphyrinogen III + 4 CO2 (R03197, EC 4.1.1.37). Catalysed by uroporphyrinogen decarboxylase: hemE (AN401_03275).
(8) Coproporphyrinogen III <=> Protoporphyrinogen IX. Coproporphyrinogen III + Oxygen <=> Protoporphyrinogen IX + 2 CO2 + 2 H2O (R03220, EC 1.3.3.3). Catalysed by coproporphyrinogen III oxidase: AN401_16675. Alternatively: Coproporphyrinogen III + 2 S-Adenosyl-L-methionine <=> Protoporphyrinogen IX + 2 CO2 + 2 L-Methionine + 2 5'-Deoxyadenosine (R06895, EC 1.3.98.3). Catalysed by oxygen-independent coproporphyrinogen III oxidase: AN401_18655.
(9) Protoporphyrinogen IX <=> Protoporphyrin. Protoporphyrinogen IX + 3 Quinone <=> Protoporphyrin + 3 Hydroquinone (R09489, EC 1.3.5.3). Catalysed by menaquinone-dependent protoporphyrinogen oxidase: AN401_00100.
(10) Protoporphyrin <=> Heme. Protoporphyrin + Fe2+ <=> Heme + 2 H+ (R00310, EC 4.98.1.1). Catalysed by protoporphyrin/coproporphyrin ferrochelatase: AN401_09880.

## Valine/isoleucine biosynthesis, pyruvate => valine / 2-oxobutanoate => isoleucine (module M00019, complete in this genome)
(1) Pyruvate <=> (S)-2-Acetolactate. (S)-2-Acetolactate + CO2 <=> 2 Pyruvate (R00226, EC 2.2.1.6). Catalysed by acetolactate synthase I/II/III large subunit: AN401_01630, AN401_14360, AN401_18880; acetolactate synthase I/III small subunit: ilvH (AN401_01635); acetolactate synthase II small subunit: AN401_18875.
(2) (S)-2-Acetolactate <=> 3-Hydroxy-3-methyl-2-oxobutanoic acid (R05071, EC 1.1.1.86). Catalysed by ketol-acid reductoisomerase: AN401_17550.
(3) 3-Hydroxy-3-methyl-2-oxobutanoic acid <=> (R)-2,3-Dihydroxy-3-methylbutanoate. (R)-2,3-Dihydroxy-3-methylbutanoate + NADP+ <=> 3-Hydroxy-3-methyl-2-oxobutanoic acid + NADPH + H+ (R04440, EC 1.1.1.86). Catalysed by ketol-acid reductoisomerase: AN401_17550.
* Alternative to steps 2-3: (S)-2-Acetolactate => (R)-2,3-Dihydroxy-3-methylbutanoate. (R)-2,3-Dihydroxy-3-methylbutanoate + NADP+ <=> (S)-2-Acetolactate + NADPH + H+ (R04439, EC 1.1.1.86). Catalysed by ketol-acid reductoisomerase: AN401_17550.
(4) (R)-2,3-Dihydroxy-3-methylbutanoate <=> 3-Methyl-2-oxobutanoic acid. (R)-2,3-Dihydroxy-3-methylbutanoate <=> 3-Methyl-2-oxobutanoic acid + H2O (R04441, EC 4.2.1.9). Catalysed by dihydroxy-acid dehydratase: AN401_00025, AN401_18865.
(5) 3-Methyl-2-oxobutanoic acid <=> L-Valine. L-Valine + 2-Oxoglutarate <=> 3-Methyl-2-oxobutanoic acid + L-Glutamate (R01214, EC 2.6.1.42). Catalysed by branched-chain amino acid aminotransferase: AN401_18870.
(6) New starting compound: 2-Oxobutanoate <=> (S)-2-Aceto-2-hydroxybutanoate. Pyruvate + 2-Oxobutanoate <=> (S)-2-Aceto-2-hydroxybutanoate + CO2 (R08648, EC 2.2.1.6). Catalysed by acetolactate synthase I/II/III large subunit: AN401_01630, AN401_14360, AN401_18880; acetolactate synthase I/III small subunit: ilvH; acetolactate synthase II small subunit: AN401_18875.
(7) (S)-2-Aceto-2-hydroxybutanoate <=> (R)-3-Hydroxy-3-methyl-2-oxopentanoate (R05069, EC 1.1.1.86). Catalysed by ketol-acid reductoisomerase: AN401_17550.
(8) (R)-3-Hydroxy-3-methyl-2-oxopentanoate <=> (R)-2,3-Dihydroxy-3-methylpentanoate. (R)-2,3-Dihydroxy-3-methylpentanoate + NADP+ <=> (R)-3-Hydroxy-3-methyl-2-oxopentanoate + NADPH + H+ (R05068, EC 1.1.1.86). Catalysed by ketol-acid reductoisomerase: AN401_17550.
(9) (R)-2,3-Dihydroxy-3-methylpentanoate <=> (S)-3-Methyl-2-oxopentanoic acid. (R)-2,3-Dihydroxy-3-methylpentanoate <=> (S)-3-Methyl-2-oxopentanoic acid + H2O (R05070, EC 4.2.1.9). Catalysed by dihydroxy-acid dehydratase: AN401_00025, AN401_18865.
(10) (S)-3-Methyl-2-oxopentanoic acid <=> L-Isoleucine. L-Isoleucine + 2-Oxoglutarate <=> (S)-3-Methyl-2-oxopentanoic acid + L-Glutamate (R02199, EC 2.6.1.42). Catalysed by branched-chain amino acid aminotransferase: AN401_18870.

## Histidine biosynthesis, PRPP => histidine (module M00026, complete in this genome)
(1) 5-Phospho-alpha-D-ribose 1-diphosphate <=> 1-(5-Phospho-D-ribosyl)-ATP. 1-(5-Phospho-D-ribosyl)-ATP + Diphosphate <=> ATP + 5-Phospho-alpha-D-ribose 1-diphosphate (R01071, EC 2.4.2.17). Catalysed by ATP phosphoribosyltransferase: hisG (AN401_09515).
(2) 1-(5-Phospho-D-ribosyl)-ATP <=> Phosphoribosyl-AMP. 1-(5-Phospho-D-ribosyl)-ATP + H2O <=> Phosphoribosyl-AMP + Diphosphate (R04035, EC 3.6.1.31). Catalysed by phosphoribosyl-AMP cyclohydrolase / phosphoribosyl-ATP pyrophosphohydrolase: AN401_09550.
(3) Phosphoribosyl-AMP <=> 5-(5-Phospho-D-ribosylaminoformimino)-1-(5-phosphoribosyl)-imidazole-4-carboxamide. Phosphoribosyl-AMP + H2O <=> 5-(5-Phospho-D-ribosylaminoformimino)-1-(5-phosphoribosyl)-imidazole-4-carboxamide (R04037, EC 3.5.4.19). Catalysed by phosphoribosyl-AMP cyclohydrolase / phosphoribosyl-ATP pyrophosphohydrolase: AN401_09550.
(4) 5-(5-Phospho-D-ribosylaminoformimino)-1-(5-phosphoribosyl)-imidazole-4-carboxamide <=> N-(5'-Phospho-D-1'-ribulosylformimino)-5-amino-1-(5''-phospho-D-ribosyl)-4-imidazolecarboxamide (R04640, EC 5.3.1.16). Catalysed by phosphoribosylformimino-5-aminoimidazole carboxamide ribotide isomerase: AN401_09540.
(5) N-(5'-Phospho-D-1'-ribulosylformimino)-5-amino-1-(5''-phospho-D-ribosyl)-4-imidazolecarboxamide <=> D-erythro-1-(Imidazol-4-yl)glycerol 3-phosphate. N-(5'-Phospho-D-1'-ribulosylformimino)-5-amino-1-(5''-phospho-D-ribosyl)-4-imidazolecarboxamide + L-Glutamine <=> D-erythro-1-(Imidazol-4-yl)glycerol 3-phosphate + 1-(5'-Phosphoribosyl)-5-amino-4-imidazolecarboxamide + L-Glutamate (R04558, EC 4.3.2.10). Catalysed by imidazole glycerol-phosphate synthase subunit HisF: AN401_09545; imidazole glycerol-phosphate synthase subunit HisH: AN401_09535.
(6) D-erythro-1-(Imidazol-4-yl)glycerol 3-phosphate <=> 3-(Imidazol-4-yl)-2-oxopropyl phosphate. D-erythro-1-(Imidazol-4-yl)glycerol 3-phosphate <=> 3-(Imidazol-4-yl)-2-oxopropyl phosphate + H2O (R03457, EC 4.2.1.19). Catalysed by imidazoleglycerol-phosphate dehydratase / histidinol-phosphatase: AN401_09530.
(7) 3-(Imidazol-4-yl)-2-oxopropyl phosphate <=> L-Histidinol phosphate. L-Histidinol phosphate + 2-Oxoglutarate <=> 3-(Imidazol-4-yl)-2-oxopropyl phosphate + L-Glutamate (R03243, EC 2.6.1.9). Catalysed by histidinol-phosphate aminotransferase: AN401_09525, AN401_11915.
(8) L-Histidinol phosphate <=> L-Histidinol. L-Histidinol phosphate + H2O <=> L-Histidinol + Orthophosphate (R03013, EC 3.1.3.15). Catalysed by imidazoleglycerol-phosphate dehydratase / histidinol-phosphatase: AN401_09530; histidinol-phosphatase: AN401_05485.
(9) L-Histidinol <=> L-Histidinal. L-Histidinol + NAD+ <=> L-Histidinal + NADH + H+ (R03012, EC 1.1.1.23). Catalysed by histidinol dehydrogenase: hisD (AN401_09520).
(10) L-Histidinal <=> L-Histidine. L-Histidinal + H2O + NAD+ <=> L-Histidine + NADH + H+ (R01163, EC 1.1.1.23). Catalysed by histidinol dehydrogenase: hisD.

## Riboflavin biosynthesis, plants and bacteria, GTP => riboflavin/FMN/FAD (module M00125, complete in this genome)
(1) GTP <=> 2,5-Diamino-6-(5-phospho-D-ribosylamino)pyrimidin-4(3H)-one. GTP + 4 H2O <=> Formate + 2,5-Diamino-6-(5-phospho-D-ribosylamino)pyrimidin-4(3H)-one + 2 Orthophosphate (R00425, EC 3.5.4.25). Catalysed by GTP cyclohydrolase II: AN401_09990; 3,4-dihydroxy 2-butanone 4-phosphate synthase / GTP cyclohydrolase II: AN401_04160.
(2) 2,5-Diamino-6-(5-phospho-D-ribosylamino)pyrimidin-4(3H)-one <=> 5-Amino-6-(5'-phosphoribosylamino)uracil. 2,5-Diamino-6-(5-phospho-D-ribosylamino)pyrimidin-4(3H)-one + H2O <=> 5-Amino-6-(5'-phosphoribosylamino)uracil + Ammonia (R03459, EC 3.5.4.26). Catalysed by diaminohydroxyphosphoribosylaminopyrimidine deaminase / 5-amino-6-(5-phosphoribosylamino)uracil reductase: ribD (AN401_04150).
(3) 5-Amino-6-(5'-phosphoribosylamino)uracil <=> 5-Amino-6-(5'-phospho-D-ribitylamino)uracil. 5-Amino-6-(5'-phospho-D-ribitylamino)uracil + NADP+ <=> 5-Amino-6-(5'-phosphoribosylamino)uracil + NADPH + H+ (R03458, EC 1.1.1.193). Catalysed by diaminohydroxyphosphoribosylaminopyrimidine deaminase / 5-amino-6-(5-phosphoribosylamino)uracil reductase: ribD.
(4) 5-Amino-6-(5'-phospho-D-ribitylamino)uracil <=> 5-Amino-6-(1-D-ribitylamino)uracil. 5-Amino-6-(5'-phospho-D-ribitylamino)uracil + H2O <=> 5-Amino-6-(1-D-ribitylamino)uracil + Orthophosphate (R07280, EC 3.1.3.104). Catalysed by FMN hydrolase / 5-amino-6-(5-phospho-D-ribitylamino)uracil phosphatase: AN401_18795.
(5) New starting compound: D-Ribulose 5-phosphate <=> L-3,4-Dihydroxybutan-2-one 4-phosphate. D-Ribulose 5-phosphate <=> L-3,4-Dihydroxybutan-2-one 4-phosphate + Formate (R07281, EC 4.1.99.12). Catalysed by 3,4-dihydroxy 2-butanone 4-phosphate synthase: AN401_07950; 3,4-dihydroxy 2-butanone 4-phosphate synthase / GTP cyclohydrolase II: AN401_04160.
(6) 5-Amino-6-(1-D-ribitylamino)uracil + L-3,4-Dihydroxybutan-2-one 4-phosphate <=> 6,7-Dimethyl-8-(D-ribityl)lumazine. 5-Amino-6-(1-D-ribitylamino)uracil + L-3,4-Dihydroxybutan-2-one 4-phosphate <=> 6,7-Dimethyl-8-(D-ribityl)lumazine + 2 H2O + Orthophosphate (R04457, EC 2.5.1.78). Catalysed by 6,7-dimethyl-8-ribityllumazine synthase: ribH (AN401_04215).
(7) 6,7-Dimethyl-8-(D-ribityl)lumazine <=> Riboflavin. 2 6,7-Dimethyl-8-(D-ribityl)lumazine <=> Riboflavin + 5-Amino-6-(1-D-ribitylamino)uracil (R00066, EC 2.5.1.9). Catalysed by riboflavin synthase: AN401_04155, AN401_09350.
(8) Riboflavin <=> FMN. ATP + Riboflavin <=> ADP + FMN (R00549, EC 2.7.1.26). Catalysed by riboflavin kinase / FMN adenylyltransferase: AN401_02740.
(9) FMN <=> FAD. ATP + FMN <=> Diphosphate + FAD (R00161, EC 2.7.7.2). Catalysed by riboflavin kinase / FMN adenylyltransferase: AN401_02740.

## Ubiquinone biosynthesis, prokaryotes, chorismate (+ polyprenyl-PP) => ubiquinol (module M00117, complete in this genome)
(1) Chorismate <=> 4-Hydroxybenzoate. 4-Hydroxybenzoate + Pyruvate <=> Chorismate (R01302, EC 4.1.3.40). Catalysed by chorismate lyase: AN401_00835.
(2) 4-Hydroxybenzoate + all-trans-Polyprenyl diphosphate <=> 4-Hydroxy-3-polyprenylbenzoate. all-trans-Polyprenyl diphosphate + 4-Hydroxybenzoate <=> 4-Hydroxy-3-polyprenylbenzoate + Diphosphate (R05000, EC 2.5.1.39). Catalysed by 4-hydroxybenzoate polyprenyltransferase: ubiA (AN401_00840).
(3) 4-Hydroxy-3-polyprenylbenzoate <=> 2-Polyprenylphenol. 2-Polyprenylphenol + CO2 <=> 4-Hydroxy-3-polyprenylbenzoate (R04985, EC 4.1.1.98). Catalysed by 4-hydroxy-3-polyprenylbenzoate decarboxylase: AN401_17575; flavin prenyltransferase: AN401_01340.
(4) 2-Polyprenylphenol <=> 2-Polyprenyl-6-hydroxyphenol. 2-Polyprenylphenol + NADPH + H+ + Oxygen <=> 2-Polyprenyl-6-hydroxyphenol + NADP+ + H2O (R08768, EC 1.14.13.240). Catalysed by 2-polyprenylphenol 6-hydroxylase: AN401_06540.
(5) 2-Polyprenyl-6-hydroxyphenol <=> 2-Polyprenyl-6-methoxyphenol. 2-Polyprenyl-6-hydroxyphenol + S-Adenosyl-L-methionine <=> 2-Polyprenyl-6-methoxyphenol + S-Adenosyl-L-homocysteine (R08769, EC 2.1.1.222). Catalysed by 2-polyprenyl-6-hydroxyphenyl methylase / 3-demethylubiquinone-9 3-methyltransferase: AN401_11930.
(6) 2-Polyprenyl-6-methoxyphenol <=> 2-Methoxy-6-all-trans-polyprenyl-1,4-benzoquinol. 2-Polyprenyl-6-methoxyphenol + Oxygen <=> 2-Methoxy-6-all-trans-polyprenyl-1,4-benzoquinol + H2O (R12658, EC 1.14.13.-). Catalysed by 2-octaprenyl-6-methoxyphenol hydroxylase: AN401_06535.
(7) 2-Methoxy-6-all-trans-polyprenyl-1,4-benzoquinol <=> 5-Methoxy-2-methyl-3-(all-trans-polyprenyl)benzene-1,4-diol. S-Adenosyl-L-methionine + 2-Methoxy-6-all-trans-polyprenyl-1,4-benzoquinol <=> S-Adenosyl-L-homocysteine + 5-Methoxy-2-methyl-3-(all-trans-polyprenyl)benzene-1,4-diol (R09737, EC 2.1.1.201). Catalysed by demethylmenaquinone methyltransferase / 2-methoxy-6-polyprenyl-1,4-benzoquinol methylase: ubiE (AN401_17635).
(8) 5-Methoxy-2-methyl-3-(all-trans-polyprenyl)benzene-1,4-diol <=> 3-Demethylubiquinol. 5-Methoxy-2-methyl-3-(all-trans-polyprenyl)benzene-1,4-diol + Reduced acceptor + Oxygen <=> 3-Demethylubiquinol + Acceptor + H2O (R12067, EC 1.14.99.60). Catalysed by 3-demethoxyubiquinol 3-hydroxylase: ubiF (AN401_13560).
(9) 3-Demethylubiquinol <=> Ubiquinol. S-Adenosyl-L-methionine + 3-Demethylubiquinol <=> S-Adenosyl-L-homocysteine + Ubiquinol (R12657, EC 2.1.1.64). Catalysed by 2-polyprenyl-6-hydroxyphenyl methylase / 3-demethylubiquinone-9 3-methyltransferase: AN401_11930.

## Siroheme biosynthesis, glutamyl-tRNA => siroheme (module M00846, complete in this genome)
(1) L-Glutamyl-tRNA(Glu) <=> (S)-4-Amino-5-oxopentanoate. Reaction R04109 (hemA), as in step 2 of module M00121.
(2) (S)-4-Amino-5-oxopentanoate <=> 5-Aminolevulinate. Reaction R02272 (AN401_01420), as in step 3 of module M00121.
(3) 5-Aminolevulinate <=> Porphobilinogen. Reaction R00036 (AN401_17600), as in step 4 of module M00121.
(4) Porphobilinogen <=> Hydroxymethylbilane. Reaction R00084 (AN401_18830), as in step 5 of module M00121.
(5) Hydroxymethylbilane <=> Uroporphyrinogen III. Reaction R03165 (AN401_18835), as in step 6 of module M00121.
(6) Uroporphyrinogen III <=> Precorrin 2. 2 S-Adenosyl-L-methionine + Uroporphyrinogen III <=> 2 S-Adenosyl-L-homocysteine + Precorrin 2 (R03194, EC 2.1.1.107). Catalysed by uroporphyrin-III C-methyltransferase / precorrin-2 dehydrogenase / sirohydrochlorin ferrochelatase: AN401_01315; uroporphyrin-III C-methyltransferase: AN401_02055; uroporphyrin-III C-methyltransferase: AN401_18840.
(7) Precorrin 2 <=> Sirohydrochlorin. Precorrin 2 + NAD+ <=> Sirohydrochlorin + NADH + H+ (R03947, EC 1.3.1.76). Catalysed by uroporphyrin-III C-methyltransferase / precorrin-2 dehydrogenase / sirohydrochlorin ferrochelatase: AN401_01315.
(8) Sirohydrochlorin <=> Siroheme. Siroheme + 2 H+ <=> Fe2+ + Sirohydrochlorin (R02864, EC 4.99.1.4). Catalysed by uroporphyrin-III C-methyltransferase / precorrin-2 dehydrogenase / sirohydrochlorin ferrochelatase: AN401_01315.

## Ubiquinone biosynthesis, O2-independent, prokaryotes, chorismate (+ polyprenyl-PP) => ubiquinol (module M00989, complete in this genome)
(1) Chorismate <=> 4-Hydroxybenzoate. Reaction R01302 (AN401_00835), as in step 1 of module M00117.
(2) 4-Hydroxybenzoate + all-trans-Polyprenyl diphosphate <=> 4-Hydroxy-3-polyprenylbenzoate. Reaction R05000 (ubiA), as in step 2 of module M00117.
(3) 4-Hydroxy-3-polyprenylbenzoate <=> 2-Polyprenylphenol. Reaction R04985 (AN401_17575, AN401_01340), as in step 3 of module M00117.
(4) 2-Polyprenylphenol <=> 2-Polyprenyl-6-hydroxyphenol. 2-Polyprenylphenol + Prephenate + Acceptor <=> 2-Polyprenyl-6-hydroxyphenol + Phenylpyruvate + CO2 + Reduced acceptor (R13439, EC 1.97.1.15). Catalysed by 2-(all-trans-polyprenyl)phenol 6-hydroxylase (prephenate) UbiU: AN401_13170; 2-(all-trans-polyprenyl)phenol 6-hydroxylase (prephenate) UbiV: AN401_13175.
(5) 2-Polyprenyl-6-hydroxyphenol <=> 2-Polyprenyl-6-methoxyphenol. Reaction R08769 (AN401_11930), as in step 5 of module M00117.
(6) 2-Polyprenyl-6-methoxyphenol <=> 2-Methoxy-6-all-trans-polyprenyl-1,4-benzoquinol. 2-Polyprenyl-6-methoxyphenol + Prephenate + Acceptor <=> 2-Methoxy-6-all-trans-polyprenyl-1,4-benzoquinol + Phenylpyruvate + CO2 + Reduced acceptor (R13440, EC 1.97.1.15). Catalysed by 2-(all-trans-polyprenyl)phenol 6-hydroxylase (prephenate) UbiU: AN401_13170; 2-(all-trans-polyprenyl)phenol 6-hydroxylase (prephenate) UbiV: AN401_13175.
(7) 2-Methoxy-6-all-trans-polyprenyl-1,4-benzoquinol <=> 5-Methoxy-2-methyl-3-(all-trans-polyprenyl)benzene-1,4-diol. Reaction R09737 (ubiE), as in step 7 of module M00117.
(8) 5-Methoxy-2-methyl-3-(all-trans-polyprenyl)benzene-1,4-diol <=> 3-Demethylubiquinol. 5-Methoxy-2-methyl-3-(all-trans-polyprenyl)benzene-1,4-diol + Prephenate + Acceptor <=> 3-Demethylubiquinol + Phenylpyruvate + CO2 + Reduced acceptor (R13441, EC 1.97.1.15). Catalysed by 2-(all-trans-polyprenyl)phenol 6-hydroxylase (prephenate) UbiU: AN401_13170; 2-(all-trans-polyprenyl)phenol 6-hydroxylase (prephenate) UbiV: AN401_13175.
(9) 3-Demethylubiquinol <=> Ubiquinol. Reaction R12657 (AN401_11930), as in step 9 of module M00117.

## Shikimate pathway, phosphoenolpyruvate + erythrose-4P => chorismate (module M00022, complete in this genome)
(1) Phosphoenolpyruvate + D-Erythrose 4-phosphate <=> 2-Dehydro-3-deoxy-D-arabino-heptonate 7-phosphate. Phosphoenolpyruvate + D-Erythrose 4-phosphate + H2O <=> 2-Dehydro-3-deoxy-D-arabino-heptonate 7-phosphate + Orthophosphate (R01826, EC 2.5.1.54). Catalysed by 3-deoxy-7-phosphoheptulonate synthase: AN401_10660, AN401_13665, AN401_14295.
(2) 2-Dehydro-3-deoxy-D-arabino-heptonate 7-phosphate <=> 3-Dehydroquinate. 2-Dehydro-3-deoxy-D-arabino-heptonate 7-phosphate <=> 3-Dehydroquinate + Orthophosphate (R03083, EC 4.2.3.4). Catalysed by 3-dehydroquinate synthase: AN401_15460.
(3) 3-Dehydroquinate <=> 3-Dehydroshikimate. 3-Dehydroquinate <=> 3-Dehydroshikimate + H2O (R03084, EC 4.2.1.10). Catalysed by 3-dehydroquinate dehydratase II: AN401_04080.
(4) 3-Dehydroshikimate <=> Shikimate. Shikimate + NADP+ <=> 3-Dehydroshikimate + NADPH + H+ (R02413, EC 1.1.1.25). Catalysed by shikimate dehydrogenase: aroE (AN401_16665).
(5) Shikimate <=> Shikimate 3-phosphate. ATP + Shikimate <=> ADP + Shikimate 3-phosphate (R02412, EC 2.7.1.71). Catalysed by shikimate kinase: aroK (AN401_15465).
(6) Shikimate 3-phosphate <=> 5-O-(1-Carboxyvinyl)-3-phosphoshikimate. Phosphoenolpyruvate + Shikimate 3-phosphate <=> Orthophosphate + 5-O-(1-Carboxyvinyl)-3-phosphoshikimate (R03460, EC 2.5.1.19). Catalysed by 3-phosphoshikimate 1-carboxyvinyltransferase: AN401_11910.
(7) 5-O-(1-Carboxyvinyl)-3-phosphoshikimate <=> Chorismate. 5-O-(1-Carboxyvinyl)-3-phosphoshikimate <=> Chorismate + Orthophosphate (R01714, EC 4.2.3.5). Catalysed by chorismate synthase: AN401_07550.

## Tryptophan biosynthesis, chorismate => tryptophan (module M00023, complete in this genome)
(1) Chorismate <=> Anthranilate. Chorismate + Ammonia <=> Anthranilate + Pyruvate + H2O (R00985, EC 4.1.3.27). Catalysed by anthranilate synthase component I: AN401_06030; anthranilate synthase/phosphoribosyltransferase: AN401_06025. Alternatively: Chorismate + L-Glutamine <=> Anthranilate + Pyruvate + L-Glutamate (R00986, EC 4.1.3.27). Catalysed by anthranilate synthase component I: AN401_06030; anthranilate synthase/phosphoribosyltransferase: AN401_06025.
(2) Anthranilate <=> N-(5-Phospho-D-ribosyl)anthranilate. N-(5-Phospho-D-ribosyl)anthranilate + Diphosphate <=> Anthranilate + 5-Phospho-alpha-D-ribose 1-diphosphate (R01073, EC 2.4.2.18). Catalysed by anthranilate synthase/phosphoribosyltransferase: AN401_06025.
(3) N-(5-Phospho-D-ribosyl)anthranilate <=> 1-(2-Carboxyphenylamino)-1-deoxy-D-ribulose 5-phosphate (R03509, EC 5.3.1.24). Catalysed by indole-3-glycerol phosphate synthase / phosphoribosylanthranilate isomerase: AN401_06020.
(4) 1-(2-Carboxyphenylamino)-1-deoxy-D-ribulose 5-phosphate <=> Indoleglycerol phosphate. 1-(2-Carboxyphenylamino)-1-deoxy-D-ribulose 5-phosphate <=> Indoleglycerol phosphate + CO2 + H2O (R03508, EC 4.1.1.48). Catalysed by indole-3-glycerol phosphate synthase / phosphoribosylanthranilate isomerase: AN401_06020.
(5) Indoleglycerol phosphate <=> L-Tryptophan. L-Serine + Indoleglycerol phosphate <=> L-Tryptophan + D-Glyceraldehyde 3-phosphate + H2O (R02722, EC 4.2.1.20). Catalysed by tryptophan synthase alpha chain: AN401_06010; tryptophan synthase beta chain: AN401_06015.

## Glyoxylate cycle (module M00012, complete in this genome)
(1) Acetyl-CoA + Oxaloacetate <=> Citrate. Citrate + CoA <=> Acetyl-CoA + H2O + Oxaloacetate (R00351, EC 2.3.3.1, 2.3.3.5). Catalysed by citrate synthase: gltA (AN401_12160); 2-methylcitrate synthase: AN401_05690.
(2) Citrate <=> cis-Aconitate. Citrate <=> cis-Aconitate + H2O (R01325, EC 4.2.1.3). Catalysed by aconitate hydratase 2 / 2-methylisocitrate dehydratase: AN401_14075, AN401_15900; aconitate hydratase A / 2-methylisocitrate dehydratase: AN401_06475, AN401_07800.
(3) cis-Aconitate <=> Isocitrate. Isocitrate <=> cis-Aconitate + H2O (R01900, EC 4.2.1.3). Catalysed by aconitate hydratase 2 / 2-methylisocitrate dehydratase: AN401_14075, AN401_15900; aconitate hydratase A / 2-methylisocitrate dehydratase: AN401_06475, AN401_07800.
(4) Isocitrate <=> Glyoxylate. Isocitrate <=> Succinate + Glyoxylate (R00479, EC 4.1.3.1). Catalysed by isocitrate/methylisocitrate lyase: AN401_13245.
(5) Acetyl-CoA + Glyoxylate <=> (S)-Malate. (S)-Malate + CoA <=> Acetyl-CoA + H2O + Glyoxylate (R00472, EC 2.3.3.9). Catalysed by malate synthase: AN401_06340.
(6) (S)-Malate <=> Oxaloacetate. (S)-Malate + NAD+ <=> Oxaloacetate + NADH + H+ (R00342, EC 1.1.1.37). Catalysed by malate dehydrogenase: AN401_15830.

## Threonine biosynthesis, aspartate => homoserine => threonine (module M00018, complete in this genome)
(1) L-Aspartate <=> 4-Phospho-L-aspartate. ATP + L-Aspartate <=> ADP + 4-Phospho-L-aspartate (R00480, EC 2.7.2.4). Catalysed by aspartate kinase: AN401_08190, AN401_11225; bifunctional aspartokinase / homoserine dehydrogenase 1: thrA (AN401_05885); bifunctional aspartokinase / homoserine dehydrogenase 2: AN401_17920.
(2) 4-Phospho-L-aspartate <=> L-Aspartate 4-semialdehyde. L-Aspartate 4-semialdehyde + Orthophosphate + NADP+ <=> 4-Phospho-L-aspartate + NADPH + H+ (R02291, EC 1.2.1.11). Catalysed by aspartate-semialdehyde dehydrogenase: AN401_13950.
(3) L-Aspartate 4-semialdehyde <=> L-Homoserine. L-Homoserine + NAD+ <=> L-Aspartate 4-semialdehyde + NADH + H+ (R01773, EC 1.1.1.3). Catalysed by homoserine dehydrogenase: AN401_18000; bifunctional aspartokinase / homoserine dehydrogenase 1: thrA; bifunctional aspartokinase / homoserine dehydrogenase 2: AN401_17920. Alternatively: L-Homoserine + NADP+ <=> L-Aspartate 4-semialdehyde + NADPH + H+ (R01775, EC 1.1.1.3). Catalysed by homoserine dehydrogenase: AN401_18000; bifunctional aspartokinase / homoserine dehydrogenase 1: thrA; bifunctional aspartokinase / homoserine dehydrogenase 2: AN401_17920.
(4) L-Homoserine <=> O-Phospho-L-homoserine. ATP + L-Homoserine <=> ADP + O-Phospho-L-homoserine (R01771, EC 2.7.1.39). Catalysed by homoserine kinase: AN401_05890.
(5) O-Phospho-L-homoserine <=> L-Threonine. O-Phospho-L-homoserine + H2O <=> L-Threonine + Orthophosphate (R01466, EC 4.2.3.1). Catalysed by threonine synthase: AN401_05895.

## Pantothenate biosynthesis, valine/L-aspartate => pantothenate (module M00119, complete in this genome)
(1) L-Valine <=> 3-Methyl-2-oxobutanoic acid. Reaction R01214 (AN401_18870), as in step 5 of module M00019.
(2) 3-Methyl-2-oxobutanoic acid <=> 2-Dehydropantoate. 5,10-Methylenetetrahydrofolate + 3-Methyl-2-oxobutanoic acid + H2O <=> Tetrahydrofolate + 2-Dehydropantoate (R01226, EC 2.1.2.11). Catalysed by 3-methyl-2-oxobutanoate hydroxymethyltransferase: panB (AN401_01370).
(3) 2-Dehydropantoate <=> (R)-Pantoate. (R)-Pantoate + NADP+ <=> 2-Dehydropantoate + NADPH + H+ (R02472, EC 1.1.1.169). Catalysed by 2-dehydropantoate 2-reductase: AN401_01925, AN401_13835.
(4) New starting compound: L-Aspartate <=> beta-Alanine. L-Aspartate <=> beta-Alanine + CO2 (R00489, EC 4.1.1.11). Catalysed by aspartate 1-decarboxylase: AN401_01360.
(5) (R)-Pantoate + beta-Alanine <=> Pantothenate. ATP + (R)-Pantoate + beta-Alanine <=> AMP + Diphosphate + Pantothenate (R02473, EC 6.3.2.1). Catalysed by pantoate--beta-alanine ligase: panC (AN401_01365).

## Deferoxamine biosynthesis, lysine => deferoxamine E/B (module M01053, complete in this genome)
(1) L-Lysine <=> Cadaverine. L-Lysine <=> Cadaverine + CO2 (R00462, EC 4.1.1.18). Catalysed by lysine decarboxylase: AN401_17275.
(2) Cadaverine => N-Hydroxycadaverine. Cadaverine + FADH2 + Oxygen <=> N-Hydroxycadaverine + FAD + H2O (R13598, EC 1.14.13.-). Catalysed by putrescine/cadaverine/1,3-diaminopropane N-hydroxylase: AN401_17280.
(3) N-Hydroxycadaverine => N1-Hydroxy-N1-succinylcadaverine. N-Hydroxycadaverine + Succinyl-CoA <=> N1-Hydroxy-N1-succinylcadaverine + CoA (R13599, EC 2.3.1.-). Catalysed by hydroxycadaverine acyltransferase: AN401_17290.
(4) N1-Hydroxy-N1-succinylcadaverine => Desferrioxamine G1. 3 N1-Hydroxy-N1-succinylcadaverine + ATP <=> Desferrioxamine G1 + Diphosphate + AMP + H2O (R13601, EC 6.3.2.-). Catalysed by desferrioxamine E synthetase: AN401_17295.
(5) Desferrioxamine G1 => Desferrioxamine E. Desferrioxamine G1 + ATP <=> Desferrioxamine E + Diphosphate + AMP (R13602, EC 2.3.1.-). Catalysed by desferrioxamine E synthetase: AN401_17295.
(6) From the product of step 2: N-Hydroxycadaverine => N-Hydroxy-N-acetylcadaverine. N-Hydroxycadaverine + Acetyl-CoA <=> N-Hydroxy-N-acetylcadaverine + CoA (R13600). Catalysed by hydroxycadaverine acyltransferase: AN401_17290.
(7) N-Hydroxy-N-acetylcadaverine + N1-Hydroxy-N1-succinylcadaverine => Deferoxamine. Reaction R13603. No gene is listed for this step.
